One carbon pool by folate in an organism or community that the file does not name
Subsystem of AAA041L13 (joshamilton/Hamilton_acI_2017), a genome-scale metabolic model of an organism or community that the file does not name. It holds 5 reactions and 4 genes.
The model file names no subsystems; reactions are grouped by the subsystem or pathway that their identifiers have in BiGG, VMH, KEGG or MetaCyc, so a group may be only a fragment of its pathway.

1. 5-methyltetrahydrofolate:NADP+ oxidoreductase (rxn00910_c), EC 1.5.1.20
   5-Methyltetrahydrofolate <=> 5-10-Methylenetetrahydrofolate  (cytosol)
   Genes: AAA041L13_CDS_2011

2. 5-methyltetrahydrofolate:NAD+ oxidoreductase (rxn04954_c), EC 1.5.1.20
   5-Methyltetrahydrofolate <=> 5-10-Methylenetetrahydrofolate  (cytosol)
   Genes: AAA041L13_CDS_2011

3. 5,10-methylenetetrahydrofolate:NADP+ oxidoreductase (rxn00907_c), EC 1.5.1.5
   5-10-Methylenetetrahydrofolate <=> 5-10-Methenyltetrahydrofolate  (cytosol)
   Genes: AAA041L13_CDS_1646 and AAA041L13_CDS_1646

4. 5,10-Methenyltetrahydrofolate 5-hydrolase(decyclizing) (rxn01211_c), EC 3.5.4.9
   5-10-Methenyltetrahydrofolate <=> 10-Formyltetrahydrofolate  (cytosol)
   Genes: (AAA041L13_CDS_1646 and AAA041L13_CDS_1646) or AAA041L13_CDS_2018

5. 5-Formyltetrahydrofolate cyclo-ligase (ADP-forming) (rxn01653_c), EC 6.3.3.2
   5-Formyltetrahydrofolate => 5-10-Methenyltetrahydrofolate  (cytosol)
   Genes: AAA041L13_CDS_1934

Genes: AAA041L13_CDS_2011, AAA041L13_CDS_1646, AAA041L13_CDS_2018, AAA041L13_CDS_1934